TETRAHYDROBIOPTERIN METABOLISM in Methylomonas koyamae
Subsystem of mko_3212model (xinlia/BuildGEM), a genome-scale metabolic model of Methylomonas koyamae. It holds 3 reactions.
The model file names no subsystems; reactions are grouped by the subsystem or pathway that their identifiers have in BiGG, VMH, KEGG or MetaCyc, so a group may be only a fragment of its pathway.

- 2-Amino-4-hydroxy-6-(erythro-1,2,3-trihydroxypropyl)dihydropteridine triphosphate + H2O + 4 H+ -> 2,5-Diamino-6-(5-triphosphoryl-3,4-trihydroxy-2-oxopentyl)- amino-4-oxopyrimidine in the cytosol. 2-Amino-4-hydroxy-6-(erythro-1,2,3-trihydroxypropyl) dihydropteridine triphosphate 7,8-8,9-dihydrolase Folate biosynthesis EC:3.5.4.16, no gene assigned.
- GTP C10H12N5O14P3 + H2O + 4 H+ -> Formamidopyrimidine nucleoside triphosphate in the cytosol. GTP 7,8-8,9-dihydrolase Folate biosynthesis EC:3.5.4.16, no gene assigned.
- 2,5-Diaminopyrimidine nucleoside triphosphate + 4 H+ -> 2,5-Diamino-6-(5-triphosphoryl-3,4-trihydroxy-2-oxopentyl)- amino-4-oxopyrimidine in the cytosol. GTP 7,8-8,9-dihydrolase Folate biosynthesis EC:3.5.4.16, no gene assigned.